Cardiolipin Biosynthesis CL(8:0/11:0/18:0/i-21:0) (SMP0667722)

Organism: Rattus norvegicus
Category: Metabolite Pathway / Metabolic
Propagated by homology from SMP0226805

Description
Cardiolipin (CL) is an important component of the inner mitochondrial membrane where it constitutes about 20% of the total lipid composition. It is essential for the optimal function of numerous enzymes that are involved in mitochondrial energy metabolism (Wikipedia). Cardiolipin biosynthesis occurs mainly in the mitochondria, but there also exists an alternative synthesis route for CDP-diacylglycerol that takes place in the endoplasmic reticulum. This second route may supplement this pathway. All membrane-localized enzymes are coloured dark green in the image. First, dihydroxyacetone phosphate (or glycerone phosphate) from glycolysis is used by the cytosolic enzyme glycerol-3-phosphate dehydrogenase [NAD(+)] to synthesize sn-glycerol 3-phosphate. Second, the mitochondrial outer membrane enzyme glycerol-3-phosphate acyltransferase esterifies an acyl-group to the sn-1 position of sn-glycerol 3-phosphate to form 1-acyl-sn-glycerol 3-phosphate (lysophosphatidic acid or LPA). Third, the enzyme 1-acyl-sn-glycerol-3-phosphate acyltransferase converts LPA into phosphatidic acid (PA or 1,2-diacyl-sn-glycerol 3-phosphate) by esterifying an acyl-group to the sn-2 position of the glycerol backbone. PA is then transferred to the inner mitochondrial membrane to continue cardiolipin synthesis. Fourth, magnesium-dependent phosphatidate cytidylyltransferase catalyzes the conversion of PA into CDP-diacylglycerol. Fifth, CDP-diacylglycerol--glycerol-3-phosphate 3-phosphatidyltransferase synthesizes phosphatidylglycerophosphate (PGP). Sixth, phosphatidylglycerophosphatase and protein-tyrosine phosphatase dephosphorylates PGP to form phosphatidylglycerol (PG). Last, cardiolipin synthase catalyzes the synthesis of cardiolipin by transferring a phosphatidyl group from a second CDP-diacylglycerol to PG. It requires a divalent metal cation cofactor.

References
PMID 15057822, PMID 22673903, PMID 15489334, PMID 15632090